Metabolic pathways - Rhinichthys klamathensis goyatoka (western speckled dace) (part 1 of 12)
KEGG pathway rkg01100
Organism: Rhinichthys klamathensis goyatoka (western speckled dace) (Eukaryotes > Animals > Fishes > Cypriniformes)
Projected from a reference pathway through KEGG orthologs, so not all of it need apply to this organism.
Class: Pathway map

[Fatty acid biosynthesis, elongation (module M00083, complete in this genome)]
Step 1: Acetyl-[acyl-carrier protein] + Malonyl-[acyl-carrier protein] <=> Acetoacetyl-[acp]. Acetyl-[acyl-carrier protein] + Malonyl-[acyl-carrier protein] <=> Acetoacetyl-[acp] + CO2 + Acyl-carrier protein (R04355, EC 2.3.1.179, 2.3.1.85). Catalysed by fatty acid synthase, animal type: fasn (130105432); 3-oxoacyl-[acyl-carrier-protein] synthase II: oxsm (130078539).
Step 2: Acetoacetyl-[acp] <=> (3R)-3-Hydroxybutanoyl-[acyl-carrier protein]. (3R)-3-Hydroxybutanoyl-[acyl-carrier protein] + NADP+ <=> Acetoacetyl-[acp] + NADPH + H+ (R04533, EC 2.3.1.85, 1.1.1.-). Catalysed by fatty acid synthase, animal type: fasn; carbonyl reductase 4 / 3-oxoacyl-[acyl-carrier protein] reductase beta subunit: cbr4 (130091768).
Step 3: (3R)-3-Hydroxybutanoyl-[acyl-carrier protein] <=> But-2-enoyl-[acyl-carrier protein]. (3R)-3-Hydroxybutanoyl-[acyl-carrier protein] <=> But-2-enoyl-[acyl-carrier protein] + H2O (R04428, EC 2.3.1.85, 4.2.1.-). Catalysed by fatty acid synthase, animal type: fasn; 3-hydroxyacyl-thioester dehydratase, animal type: 130077327.
Step 4: But-2-enoyl-[acyl-carrier protein] <=> Butyryl-[acp]. Butyryl-[acp] + NADP+ <=> But-2-enoyl-[acyl-carrier protein] + NADPH + H+ (R04430, EC 2.3.1.85, 1.3.1.-). Catalysed by fatty acid synthase, animal type: fasn; mitochondrial enoyl-[acyl-carrier protein] reductase / trans-2-enoyl-CoA reductase: 130090195, mecr (130096584).
Step 5: Butyryl-[acp] + Malonyl-[acyl-carrier protein] <=> 3-Oxohexanoyl-[acp]. Butyryl-[acp] + Malonyl-[acyl-carrier protein] <=> 3-Oxohexanoyl-[acp] + CO2 + Acyl-carrier protein (R04952, EC 2.3.1.179, 2.3.1.85). Catalysed by fatty acid synthase, animal type: fasn; 3-oxoacyl-[acyl-carrier-protein] synthase II: oxsm.
Step 6: 3-Oxohexanoyl-[acp] <=> (3R)-3-Hydroxyhexanoyl-[acyl-carrier protein]. (3R)-3-Hydroxyhexanoyl-[acyl-carrier protein] + NADP+ <=> 3-Oxohexanoyl-[acp] + NADPH + H+ (R04953, EC 2.3.1.85, 1.1.1.-). Catalysed by fatty acid synthase, animal type: fasn; carbonyl reductase 4 / 3-oxoacyl-[acyl-carrier protein] reductase beta subunit: cbr4.
Step 7: (3R)-3-Hydroxyhexanoyl-[acyl-carrier protein] <=> trans-Hex-2-enoyl-[acp]. (3R)-3-Hydroxyhexanoyl-[acyl-carrier protein] <=> trans-Hex-2-enoyl-[acp] + H2O (R04954, EC 2.3.1.85, 4.2.1.-). Catalysed by fatty acid synthase, animal type: fasn; 3-hydroxyacyl-thioester dehydratase, animal type: 130077327.
Step 8: trans-Hex-2-enoyl-[acp] <=> Hexanoyl-[acp]. Hexanoyl-[acp] + NADP+ <=> trans-Hex-2-enoyl-[acp] + NADPH + H+ (R04956, EC 2.3.1.85, 1.3.1.-). Catalysed by fatty acid synthase, animal type: fasn; mitochondrial enoyl-[acyl-carrier protein] reductase / trans-2-enoyl-CoA reductase: 130090195, mecr.
Step 9: Hexanoyl-[acp] + Malonyl-[acyl-carrier protein] <=> 3-Oxooctanoyl-[acp]. Hexanoyl-[acp] + Malonyl-[acyl-carrier protein] <=> 3-Oxooctanoyl-[acp] + CO2 + Acyl-carrier protein (R04957, EC 2.3.1.179, 2.3.1.85). Catalysed by fatty acid synthase, animal type: fasn; 3-oxoacyl-[acyl-carrier-protein] synthase II: oxsm.
Step 10: 3-Oxooctanoyl-[acp] <=> (3R)-3-Hydroxyoctanoyl-[acyl-carrier protein]. (3R)-3-Hydroxyoctanoyl-[acyl-carrier protein] + NADP+ <=> 3-Oxooctanoyl-[acp] + NADPH + H+ (R04536, EC 2.3.1.85, 1.1.1.-). Catalysed by fatty acid synthase, animal type: fasn; carbonyl reductase 4 / 3-oxoacyl-[acyl-carrier protein] reductase beta subunit: cbr4.
Step 11: (3R)-3-Hydroxyoctanoyl-[acyl-carrier protein] <=> trans-Oct-2-enoyl-[acp]. (3R)-3-Hydroxyoctanoyl-[acyl-carrier protein] <=> trans-Oct-2-enoyl-[acp] + H2O (R04537, EC 2.3.1.85, 4.2.1.-). Catalysed by fatty acid synthase, animal type: fasn; 3-hydroxyacyl-thioester dehydratase, animal type: 130077327.
Step 12: trans-Oct-2-enoyl-[acp] <=> Octanoyl-[acp]. Octanoyl-[acp] + NADP+ <=> trans-Oct-2-enoyl-[acp] + NADPH + H+ (R04959, EC 2.3.1.85, 1.3.1.-). Catalysed by fatty acid synthase, animal type: fasn; mitochondrial enoyl-[acyl-carrier protein] reductase / trans-2-enoyl-CoA reductase: 130090195, mecr.
Step 13: Octanoyl-[acp] + Malonyl-[acyl-carrier protein] <=> 3-Oxodecanoyl-[acp]. Octanoyl-[acp] + Malonyl-[acyl-carrier protein] <=> 3-Oxodecanoyl-[acp] + CO2 + Acyl-carrier protein (R04960, EC 2.3.1.179, 2.3.1.85). Catalysed by fatty acid synthase, animal type: fasn; 3-oxoacyl-[acyl-carrier-protein] synthase II: oxsm.
Step 14: 3-Oxodecanoyl-[acp] <=> (3R)-3-Hydroxydecanoyl-[acyl-carrier protein]. (3R)-3-Hydroxydecanoyl-[acyl-carrier protein] + NADP+ <=> 3-Oxodecanoyl-[acp] + NADPH (R04534, EC 2.3.1.85, 1.1.1.-). Catalysed by fatty acid synthase, animal type: fasn; carbonyl reductase 4 / 3-oxoacyl-[acyl-carrier protein] reductase beta subunit: cbr4.
Step 15: (3R)-3-Hydroxydecanoyl-[acyl-carrier protein] <=> trans-Dec-2-enoyl-[acp]. (3R)-3-Hydroxydecanoyl-[acyl-carrier protein] <=> trans-Dec-2-enoyl-[acp] + H2O (R04535, EC 2.3.1.85, 4.2.1.-). Catalysed by fatty acid synthase, animal type: fasn; 3-hydroxyacyl-thioester dehydratase, animal type: 130077327.
Step 16: trans-Dec-2-enoyl-[acp] <=> Decanoyl-[acp]. Decanoyl-[acp] + NADP+ <=> trans-Dec-2-enoyl-[acp] + NADPH + H+ (R04962, EC 2.3.1.85, 1.3.1.-). Catalysed by fatty acid synthase, animal type: fasn; mitochondrial enoyl-[acyl-carrier protein] reductase / trans-2-enoyl-CoA reductase: 130090195, mecr.
Step 17: Decanoyl-[acp] + Malonyl-[acyl-carrier protein] <=> 3-Oxododecanoyl-[acp]. Decanoyl-[acp] + Malonyl-[acyl-carrier protein] <=> 3-Oxododecanoyl-[acp] + CO2 + Acyl-carrier protein (R04963, EC 2.3.1.179, 2.3.1.85). Catalysed by fatty acid synthase, animal type: fasn; 3-oxoacyl-[acyl-carrier-protein] synthase II: oxsm.
Step 18: 3-Oxododecanoyl-[acp] <=> (3R)-3-Hydroxydodecanoyl-[acyl-carrier protein]. (3R)-3-Hydroxydodecanoyl-[acyl-carrier protein] + NADP+ <=> 3-Oxododecanoyl-[acp] + NADPH + H+ (R04964, EC 2.3.1.85, 1.1.1.-). Catalysed by fatty acid synthase, animal type: fasn; carbonyl reductase 4 / 3-oxoacyl-[acyl-carrier protein] reductase beta subunit: cbr4.
Step 19: (3R)-3-Hydroxydodecanoyl-[acyl-carrier protein] <=> trans-Dodec-2-enoyl-[acp]. (3R)-3-Hydroxydodecanoyl-[acyl-carrier protein] <=> trans-Dodec-2-enoyl-[acp] + H2O (R04965, EC 2.3.1.85, 4.2.1.-). Catalysed by fatty acid synthase, animal type: fasn; 3-hydroxyacyl-thioester dehydratase, animal type: 130077327.
Step 20: trans-Dodec-2-enoyl-[acp] <=> Dodecanoyl-[acyl-carrier protein]. Dodecanoyl-[acyl-carrier protein] + NADP+ <=> trans-Dodec-2-enoyl-[acp] + NADPH + H+ (R04725, EC 2.3.1.85, 1.3.1.-). Catalysed by fatty acid synthase, animal type: fasn; mitochondrial enoyl-[acyl-carrier protein] reductase / trans-2-enoyl-CoA reductase: 130090195, mecr.
Step 21: Dodecanoyl-[acyl-carrier protein] + Malonyl-[acyl-carrier protein] <=> 3-Oxotetradecanoyl-[acp]. Dodecanoyl-[acyl-carrier protein] + Malonyl-[acyl-carrier protein] <=> 3-Oxotetradecanoyl-[acp] + CO2 + Acyl-carrier protein (R04726, EC 2.3.1.179, 2.3.1.85). Catalysed by fatty acid synthase, animal type: fasn; 3-oxoacyl-[acyl-carrier-protein] synthase II: oxsm.
Step 22: 3-Oxotetradecanoyl-[acp] <=> (3R)-3-Hydroxytetradecanoyl-[acyl-carrier protein]. (3R)-3-Hydroxytetradecanoyl-[acyl-carrier protein] + NADP+ <=> 3-Oxotetradecanoyl-[acp] + NADPH + H+ (R04566, EC 2.3.1.85, 1.1.1.-). Catalysed by fatty acid synthase, animal type: fasn; carbonyl reductase 4 / 3-oxoacyl-[acyl-carrier protein] reductase beta subunit: cbr4.
Step 23: (3R)-3-Hydroxytetradecanoyl-[acyl-carrier protein] <=> trans-Tetradec-2-enoyl-[acp]. (3R)-3-Hydroxytetradecanoyl-[acyl-carrier protein] <=> trans-Tetradec-2-enoyl-[acp] + H2O (R04568, EC 2.3.1.85, 4.2.1.-). Catalysed by fatty acid synthase, animal type: fasn; 3-hydroxyacyl-thioester dehydratase, animal type: 130077327.
Step 24: trans-Tetradec-2-enoyl-[acp] <=> Tetradecanoyl-[acp]. Tetradecanoyl-[acp] + NADP+ <=> trans-Tetradec-2-enoyl-[acp] + NADPH + H+ (R04967, EC 2.3.1.85, 1.3.1.-). Catalysed by fatty acid synthase, animal type: fasn; mitochondrial enoyl-[acyl-carrier protein] reductase / trans-2-enoyl-CoA reductase: 130090195, mecr.
Step 25: Tetradecanoyl-[acp] + Malonyl-[acyl-carrier protein] <=> 3-Oxohexadecanoyl-[acp]. Tetradecanoyl-[acp] + Malonyl-[acyl-carrier protein] <=> 3-Oxohexadecanoyl-[acp] + CO2 + Acyl-carrier protein (R04968, EC 2.3.1.179, 2.3.1.85). Catalysed by fatty acid synthase, animal type: fasn; 3-oxoacyl-[acyl-carrier-protein] synthase II: oxsm.
Step 26: 3-Oxohexadecanoyl-[acp] <=> (3R)-3-Hydroxypalmitoyl-[acyl-carrier protein]. (3R)-3-Hydroxypalmitoyl-[acyl-carrier protein] + NADP+ <=> 3-Oxohexadecanoyl-[acp] + NADPH + H+ (R04543, EC 2.3.1.85, 1.1.1.-). Catalysed by fatty acid synthase, animal type: fasn; carbonyl reductase 4 / 3-oxoacyl-[acyl-carrier protein] reductase beta subunit: cbr4.
Step 27: (3R)-3-Hydroxypalmitoyl-[acyl-carrier protein] <=> trans-Hexadec-2-enoyl-[acp]. (3R)-3-Hydroxypalmitoyl-[acyl-carrier protein] <=> trans-Hexadec-2-enoyl-[acp] + H2O (R04544, EC 2.3.1.85, 4.2.1.-). Catalysed by fatty acid synthase, animal type: fasn; 3-hydroxyacyl-thioester dehydratase, animal type: 130077327.
Step 28: trans-Hexadec-2-enoyl-[acp] <=> Hexadecanoyl-[acp]. Hexadecanoyl-[acp] + NADP+ <=> trans-Hexadec-2-enoyl-[acp] + NADPH + H+ (R04970, EC 2.3.1.85, 1.3.1.-). Catalysed by fatty acid synthase, animal type: fasn; mitochondrial enoyl-[acyl-carrier protein] reductase / trans-2-enoyl-CoA reductase: 130090195, mecr.

[beta-Oxidation (module M00087, complete in this genome)]
Step 1: Palmitoyl-CoA <=> trans-Hexadec-2-enoyl-CoA. Palmitoyl-CoA + FAD <=> trans-Hexadec-2-enoyl-CoA + FADH2 (R01279, EC 1.3.3.6, 1.3.8.7, 1.3.8.8, 1.3.8.9). Catalysed by acyl-CoA oxidase: acox1 (130081163), acox3 (130091169); acyl-CoA dehydrogenase: acadm (130076044); long-chain-acyl-CoA dehydrogenase: acadl (130089398); very long chain acyl-CoA dehydrogenase: acadvl (130091451).
Step 2: trans-Hexadec-2-enoyl-CoA <=> (S)-3-Hydroxyhexadecanoyl-CoA. (S)-3-Hydroxyhexadecanoyl-CoA <=> trans-Hexadec-2-enoyl-CoA + H2O (R04738, EC 4.2.1.17). Catalysed by enoyl-CoA hydratase: echs1 (130089669); enoyl-CoA hydratase / 3-hydroxyacyl-CoA dehydrogenase / 3,2-trans-enoyl-CoA isomerase: ehhadh (130085777); enoyl-CoA hydratase / long-chain 3-hydroxyacyl-CoA dehydrogenase: hadhab (130080259), hadhaa (130103211).
Step 3: (S)-3-Hydroxyhexadecanoyl-CoA <=> 3-Oxopalmitoyl-CoA. (S)-3-Hydroxyhexadecanoyl-CoA + NAD+ <=> 3-Oxopalmitoyl-CoA + NADH + H+ (R04737, EC 1.1.1.211, 1.1.1.35). Catalysed by 3-hydroxyacyl-CoA dehydrogenase: hadh (130087329); enoyl-CoA hydratase / 3-hydroxyacyl-CoA dehydrogenase / 3,2-trans-enoyl-CoA isomerase: ehhadh; enoyl-CoA hydratase / long-chain 3-hydroxyacyl-CoA dehydrogenase: hadhab, hadhaa.
Step 4: 3-Oxopalmitoyl-CoA <=> Tetradecanoyl-CoA + Acetyl-CoA. Tetradecanoyl-CoA + Acetyl-CoA <=> CoA + 3-Oxopalmitoyl-CoA (R03991, EC 2.3.1.16). Catalysed by acetyl-CoA acyltransferase: hadhb (130103215); acetyl-CoA acyltransferase 1: acaa1 (130083834).
Step 5: Tetradecanoyl-CoA <=> trans-Tetradec-2-enoyl-CoA. Tetradecanoyl-CoA + FAD <=> trans-Tetradec-2-enoyl-CoA + FADH2 (R03990, EC 1.3.3.6, 1.3.8.7, 1.3.8.8, 1.3.8.9). Catalysed by acyl-CoA oxidase: acox1, acox3; acyl-CoA dehydrogenase: acadm; long-chain-acyl-CoA dehydrogenase: acadl; very long chain acyl-CoA dehydrogenase: acadvl.
Step 6: trans-Tetradec-2-enoyl-CoA <=> (S)-3-Hydroxytetradecanoyl-CoA. (S)-3-Hydroxytetradecanoyl-CoA <=> trans-Tetradec-2-enoyl-CoA + H2O (R04740, EC 4.2.1.17). Catalysed by enoyl-CoA hydratase: echs1; enoyl-CoA hydratase / 3-hydroxyacyl-CoA dehydrogenase / 3,2-trans-enoyl-CoA isomerase: ehhadh; enoyl-CoA hydratase / long-chain 3-hydroxyacyl-CoA dehydrogenase: hadhab, hadhaa.
Step 7: (S)-3-Hydroxytetradecanoyl-CoA <=> 3-Oxotetradecanoyl-CoA. (S)-3-Hydroxytetradecanoyl-CoA + NAD+ <=> 3-Oxotetradecanoyl-CoA + NADH (R04739, EC 1.1.1.211, 1.1.1.35). Catalysed by 3-hydroxyacyl-CoA dehydrogenase: hadh; enoyl-CoA hydratase / 3-hydroxyacyl-CoA dehydrogenase / 3,2-trans-enoyl-CoA isomerase: ehhadh; enoyl-CoA hydratase / long-chain 3-hydroxyacyl-CoA dehydrogenase: hadhab, hadhaa.
Step 8: 3-Oxotetradecanoyl-CoA <=> Lauroyl-CoA + Acetyl-CoA. Lauroyl-CoA + Acetyl-CoA <=> CoA + 3-Oxotetradecanoyl-CoA (R03858, EC 2.3.1.16). Catalysed by acetyl-CoA acyltransferase: hadhb; acetyl-CoA acyltransferase 1: acaa1.
Step 9: Lauroyl-CoA <=> 2-trans-Dodecenoyl-CoA. Lauroyl-CoA + FAD <=> 2-trans-Dodecenoyl-CoA + FADH2 (R03857, EC 1.3.3.6, 1.3.8.7, 1.3.8.8). Catalysed by acyl-CoA oxidase: acox1, acox3; acyl-CoA dehydrogenase: acadm; long-chain-acyl-CoA dehydrogenase: acadl.
Step 10: 2-trans-Dodecenoyl-CoA <=> (S)-3-Hydroxydodecanoyl-CoA. (S)-3-Hydroxydodecanoyl-CoA <=> 2-trans-Dodecenoyl-CoA + H2O (R04170, EC 4.2.1.17). Catalysed by enoyl-CoA hydratase: echs1; enoyl-CoA hydratase / 3-hydroxyacyl-CoA dehydrogenase / 3,2-trans-enoyl-CoA isomerase: ehhadh; enoyl-CoA hydratase / long-chain 3-hydroxyacyl-CoA dehydrogenase: hadhab, hadhaa.
Step 11: (S)-3-Hydroxydodecanoyl-CoA <=> 3-Oxododecanoyl-CoA. (S)-3-Hydroxydodecanoyl-CoA + NAD+ <=> 3-Oxododecanoyl-CoA + NADH + H+ (R04741, EC 1.1.1.211, 1.1.1.35). Catalysed by 3-hydroxyacyl-CoA dehydrogenase: hadh; enoyl-CoA hydratase / 3-hydroxyacyl-CoA dehydrogenase / 3,2-trans-enoyl-CoA isomerase: ehhadh; enoyl-CoA hydratase / long-chain 3-hydroxyacyl-CoA dehydrogenase: hadhab, hadhaa.
Step 12: 3-Oxododecanoyl-CoA <=> Decanoyl-CoA + Acetyl-CoA. Decanoyl-CoA + Acetyl-CoA <=> CoA + 3-Oxododecanoyl-CoA (R04742, EC 2.3.1.16). Catalysed by acetyl-CoA acyltransferase: hadhb; acetyl-CoA acyltransferase 1: acaa1.
Step 13: Decanoyl-CoA <=> trans-Dec-2-enoyl-CoA. Decanoyl-CoA + FAD <=> trans-Dec-2-enoyl-CoA + FADH2 (R04754, EC 1.3.3.6, 1.3.8.7, 1.3.8.8). Catalysed by acyl-CoA oxidase: acox1, acox3; acyl-CoA dehydrogenase: acadm; long-chain-acyl-CoA dehydrogenase: acadl.
Step 14: trans-Dec-2-enoyl-CoA <=> (S)-Hydroxydecanoyl-CoA. (S)-Hydroxydecanoyl-CoA <=> trans-Dec-2-enoyl-CoA + H2O (R04744, EC 4.2.1.17). Catalysed by enoyl-CoA hydratase: echs1; enoyl-CoA hydratase / 3-hydroxyacyl-CoA dehydrogenase / 3,2-trans-enoyl-CoA isomerase: ehhadh; enoyl-CoA hydratase / long-chain 3-hydroxyacyl-CoA dehydrogenase: hadhab, hadhaa.
Step 15: (S)-Hydroxydecanoyl-CoA <=> 3-Oxodecanoyl-CoA. (S)-Hydroxydecanoyl-CoA + NAD+ <=> 3-Oxodecanoyl-CoA + NADH + H+ (R04743, EC 1.1.1.211, 1.1.1.35). Catalysed by 3-hydroxyacyl-CoA dehydrogenase: hadh; enoyl-CoA hydratase / 3-hydroxyacyl-CoA dehydrogenase / 3,2-trans-enoyl-CoA isomerase: ehhadh; enoyl-CoA hydratase / long-chain 3-hydroxyacyl-CoA dehydrogenase: hadhab, hadhaa.
Step 16: 3-Oxodecanoyl-CoA <=> Octanoyl-CoA + Acetyl-CoA. Octanoyl-CoA + Acetyl-CoA <=> CoA + 3-Oxodecanoyl-CoA (R03778, EC 2.3.1.16). Catalysed by acetyl-CoA acyltransferase: hadhb; acetyl-CoA acyltransferase 1: acaa1.
Step 17: Octanoyl-CoA <=> trans-Oct-2-enoyl-CoA. Octanoyl-CoA + FAD <=> trans-Oct-2-enoyl-CoA + FADH2 (R03777, EC 1.3.3.6, 1.3.8.7, 1.3.8.8). Catalysed by acyl-CoA oxidase: acox1, acox3; acyl-CoA dehydrogenase: acadm; long-chain-acyl-CoA dehydrogenase: acadl.
Step 18: trans-Oct-2-enoyl-CoA <=> (S)-3-Hydroxyoctanoyl-CoA. (S)-3-Hydroxyoctanoyl-CoA <=> trans-Oct-2-enoyl-CoA + H2O (R04746, EC 4.2.1.17). Catalysed by enoyl-CoA hydratase: echs1; enoyl-CoA hydratase / 3-hydroxyacyl-CoA dehydrogenase / 3,2-trans-enoyl-CoA isomerase: ehhadh; enoyl-CoA hydratase / long-chain 3-hydroxyacyl-CoA dehydrogenase: hadhab, hadhaa.
Step 19: (S)-3-Hydroxyoctanoyl-CoA <=> 3-Oxooctanoyl-CoA. (S)-3-Hydroxyoctanoyl-CoA + NAD+ <=> 3-Oxooctanoyl-CoA + NADH + H+ (R04745, EC 1.1.1.211, 1.1.1.35). Catalysed by 3-hydroxyacyl-CoA dehydrogenase: hadh; enoyl-CoA hydratase / 3-hydroxyacyl-CoA dehydrogenase / 3,2-trans-enoyl-CoA isomerase: ehhadh; enoyl-CoA hydratase / long-chain 3-hydroxyacyl-CoA dehydrogenase: hadhab, hadhaa.
Step 20: 3-Oxooctanoyl-CoA <=> Hexanoyl-CoA + Acetyl-CoA. Hexanoyl-CoA + Acetyl-CoA <=> CoA + 3-Oxooctanoyl-CoA (R04747, EC 2.3.1.16). Catalysed by acetyl-CoA acyltransferase: hadhb; acetyl-CoA acyltransferase 1: acaa1.
Step 21: Hexanoyl-CoA <=> trans-Hex-2-enoyl-CoA. Hexanoyl-CoA + FAD <=> trans-Hex-2-enoyl-CoA + FADH2 (R04751, EC 1.3.3.6, 1.3.8.1, 1.3.8.5, 1.3.8.7, 1.3.8.8). Catalysed by acyl-CoA oxidase: acox1, acox3; butyryl-CoA dehydrogenase: acads (130094903); acyl-CoA dehydrogenase: acadm; long-chain-acyl-CoA dehydrogenase: acadl; short-chain 2-methylacyl-CoA dehydrogenase: acadsb (130069713).
Step 22: trans-Hex-2-enoyl-CoA <=> (S)-Hydroxyhexanoyl-CoA. (S)-Hydroxyhexanoyl-CoA <=> trans-Hex-2-enoyl-CoA + H2O (R04749, EC 4.2.1.17). Catalysed by enoyl-CoA hydratase: echs1; enoyl-CoA hydratase / 3-hydroxyacyl-CoA dehydrogenase / 3,2-trans-enoyl-CoA isomerase: ehhadh; enoyl-CoA hydratase / long-chain 3-hydroxyacyl-CoA dehydrogenase: hadhab, hadhaa.
Step 23: (S)-Hydroxyhexanoyl-CoA <=> 3-Oxohexanoyl-CoA. (S)-Hydroxyhexanoyl-CoA + NAD+ <=> 3-Oxohexanoyl-CoA + NADH + H+ (R04748, EC 1.1.1.211, 1.1.1.35). Catalysed by 3-hydroxyacyl-CoA dehydrogenase: hadh; enoyl-CoA hydratase / 3-hydroxyacyl-CoA dehydrogenase / 3,2-trans-enoyl-CoA isomerase: ehhadh; enoyl-CoA hydratase / long-chain 3-hydroxyacyl-CoA dehydrogenase: hadhab, hadhaa.
Step 24: 3-Oxohexanoyl-CoA <=> Butanoyl-CoA + Acetyl-CoA. Acetyl-CoA + Butanoyl-CoA <=> CoA + 3-Oxohexanoyl-CoA (R01177, EC 2.3.1.16, 2.3.1.9). Catalysed by acetyl-CoA C-acetyltransferase: acat2 (130075470), acat1 (130078762); acetyl-CoA acyltransferase: hadhb; acetyl-CoA acyltransferase 1: acaa1.
Step 25: Butanoyl-CoA <=> Crotonoyl-CoA. Butanoyl-CoA + FAD <=> FADH2 + Crotonoyl-CoA (R01175, EC 1.3.3.6, 1.3.8.1, 1.3.8.7). Catalysed by acyl-CoA oxidase: acox1, acox3; butyryl-CoA dehydrogenase: acads; acyl-CoA dehydrogenase: acadm; short-chain 2-methylacyl-CoA dehydrogenase: acadsb.
Step 26: Crotonoyl-CoA <=> (S)-3-Hydroxybutanoyl-CoA. (S)-3-Hydroxybutanoyl-CoA <=> Crotonoyl-CoA + H2O (R03026, EC 4.2.1.17). Catalysed by enoyl-CoA hydratase: echs1; enoyl-CoA hydratase / 3-hydroxyacyl-CoA dehydrogenase / 3,2-trans-enoyl-CoA isomerase: ehhadh; enoyl-CoA hydratase / long-chain 3-hydroxyacyl-CoA dehydrogenase: hadhab, hadhaa.
Step 27: (S)-3-Hydroxybutanoyl-CoA <=> Acetoacetyl-CoA. (S)-3-Hydroxybutanoyl-CoA + NAD+ <=> Acetoacetyl-CoA + NADH + H+ (R01975, EC 1.1.1.35). Catalysed by 3-hydroxyacyl-CoA dehydrogenase: hadh; enoyl-CoA hydratase / 3-hydroxyacyl-CoA dehydrogenase / 3,2-trans-enoyl-CoA isomerase: ehhadh.
Step 28: Acetoacetyl-CoA <=> Acetyl-CoA. 2 Acetyl-CoA <=> CoA + Acetoacetyl-CoA (R00238, EC 2.3.1.16, 2.3.1.9). Catalysed by acetyl-CoA C-acetyltransferase: acat2, acat1; acetyl-CoA acyltransferase: hadhb; acetyl-CoA acyltransferase 1: acaa1.

[Fatty acid elongation in mitochondria (module M00085, complete in this genome)]
Step 1: Acyl-CoA + Acetyl-CoA => 3-Oxoacyl-CoA. Acyl-CoA + Acetyl-CoA <=> CoA + 3-Oxoacyl-CoA (R00391, EC 2.3.1.16). Catalysed by acetyl-CoA acyltransferase: hadhb.
Step 2: 3-Oxoacyl-CoA => (3S)-3-Hydroxyacyl-CoA. (3S)-3-Hydroxyacyl-CoA + NAD+ <=> 3-Oxoacyl-CoA + NADH + H+ (R01778, EC 1.1.1.211, 1.1.1.35). Catalysed by 3-hydroxyacyl-CoA dehydrogenase: hadh; enoyl-CoA hydratase / long-chain 3-hydroxyacyl-CoA dehydrogenase: hadhab, hadhaa.
Step 3: (3S)-3-Hydroxyacyl-CoA => trans-2,3-Dehydroacyl-CoA. (3S)-3-Hydroxyacyl-CoA <=> trans-2,3-Dehydroacyl-CoA + H2O (R02685, EC 4.2.1.17). Catalysed by enoyl-CoA hydratase: echs1; enoyl-CoA hydratase / long-chain 3-hydroxyacyl-CoA dehydrogenase: hadhab, hadhaa.
Step 4: trans-2,3-Dehydroacyl-CoA => Acyl-CoA. Acyl-CoA + NADP+ <=> trans-2,3-Dehydroacyl-CoA + NADPH + H+ (R07162, EC 1.3.1.38). Catalysed by mitochondrial enoyl-[acyl-carrier protein] reductase / trans-2-enoyl-CoA reductase: 130090195, mecr.
Step 5: From the substrate of step 1: Butanoyl-CoA + Acetyl-CoA <=> 3-Oxohexanoyl-CoA. Reaction R01177 (acat2, acat1, hadhb, acaa1), as in step 24 of module M00087.
Step 6: 3-Oxohexanoyl-CoA <=> (S)-Hydroxyhexanoyl-CoA. Reaction R04748 (hadh, ehhadh, hadhab, hadhaa), as in step 23 of module M00087.
Step 7: (S)-Hydroxyhexanoyl-CoA <=> trans-Hex-2-enoyl-CoA. Reaction R04749 (echs1, ehhadh, hadhab, hadhaa), as in step 22 of module M00087.
Step 8: trans-Hex-2-enoyl-CoA <=> Hexanoyl-CoA. trans-Hex-2-enoyl-CoA + NADPH + H+ <=> Hexanoyl-CoA + NADP+ (R06985, EC 1.3.1.38). Catalysed by mitochondrial enoyl-[acyl-carrier protein] reductase / trans-2-enoyl-CoA reductase: 130090195, mecr.
Step 9: Hexanoyl-CoA + Acetyl-CoA <=> 3-Oxooctanoyl-CoA. Reaction R04747 (hadhb, acaa1), as in step 20 of module M00087.
Step 10: 3-Oxooctanoyl-CoA <=> (S)-3-Hydroxyoctanoyl-CoA. Reaction R04745 (hadh, ehhadh, hadhab, hadhaa), as in step 19 of module M00087.
Step 11: (S)-3-Hydroxyoctanoyl-CoA <=> trans-Oct-2-enoyl-CoA. Reaction R04746 (echs1, ehhadh, hadhab, hadhaa), as in step 18 of module M00087.
Step 12: trans-Oct-2-enoyl-CoA <=> Octanoyl-CoA. Octanoyl-CoA + NADP+ <=> trans-Oct-2-enoyl-CoA + NADPH + H+ (R03776, EC 1.3.1.38). Catalysed by mitochondrial enoyl-[acyl-carrier protein] reductase / trans-2-enoyl-CoA reductase: 130090195, mecr.
Step 13: Octanoyl-CoA + Acetyl-CoA <=> 3-Oxodecanoyl-CoA. Reaction R03778 (hadhb, acaa1), as in step 16 of module M00087.
Step 14: 3-Oxodecanoyl-CoA <=> (S)-Hydroxydecanoyl-CoA. Reaction R04743 (hadh, ehhadh, hadhab, hadhaa), as in step 15 of module M00087.
Step 15: (S)-Hydroxydecanoyl-CoA <=> trans-Dec-2-enoyl-CoA. Reaction R04744 (echs1, ehhadh, hadhab, hadhaa), as in step 14 of module M00087.
Step 16: trans-Dec-2-enoyl-CoA <=> Decanoyl-CoA. Decanoyl-CoA + NADP+ <=> trans-Dec-2-enoyl-CoA + NADPH + H+ (R04753, EC 1.3.1.38). Catalysed by mitochondrial enoyl-[acyl-carrier protein] reductase / trans-2-enoyl-CoA reductase: 130090195, mecr.
Step 17: Decanoyl-CoA + Acetyl-CoA <=> 3-Oxododecanoyl-CoA. Reaction R04742 (hadhb, acaa1), as in step 12 of module M00087.
Step 18: 3-Oxododecanoyl-CoA <=> (S)-3-Hydroxydodecanoyl-CoA. Reaction R04741 (hadh, ehhadh, hadhab, hadhaa), as in step 11 of module M00087.
Step 19: (S)-3-Hydroxydodecanoyl-CoA <=> 2-trans-Dodecenoyl-CoA. Reaction R04170 (echs1, ehhadh, hadhab, hadhaa), as in step 10 of module M00087.
Step 20: 2-trans-Dodecenoyl-CoA <=> Lauroyl-CoA. Lauroyl-CoA + NADP+ <=> 2-trans-Dodecenoyl-CoA + NADPH + H+ (R03856, EC 1.3.1.38). Catalysed by mitochondrial enoyl-[acyl-carrier protein] reductase / trans-2-enoyl-CoA reductase: 130090195, mecr.
Step 21: Lauroyl-CoA + Acetyl-CoA <=> 3-Oxotetradecanoyl-CoA. Reaction R03858 (hadhb, acaa1), as in step 8 of module M00087.
Step 22: 3-Oxotetradecanoyl-CoA <=> (S)-3-Hydroxytetradecanoyl-CoA. Reaction R04739 (hadh, ehhadh, hadhab, hadhaa), as in step 7 of module M00087.
Step 23: (S)-3-Hydroxytetradecanoyl-CoA <=> trans-Tetradec-2-enoyl-CoA. Reaction R04740 (echs1, ehhadh, hadhab, hadhaa), as in step 6 of module M00087.
Step 24: trans-Tetradec-2-enoyl-CoA <=> Tetradecanoyl-CoA. Tetradecanoyl-CoA + NADP+ <=> trans-Tetradec-2-enoyl-CoA + NADPH + H+ (R03989, EC 1.3.1.38). Catalysed by mitochondrial enoyl-[acyl-carrier protein] reductase / trans-2-enoyl-CoA reductase: 130090195, mecr.
Step 25: Tetradecanoyl-CoA + Acetyl-CoA <=> 3-Oxopalmitoyl-CoA. Reaction R03991 (hadhb, acaa1), as in step 4 of module M00087.
Step 26: 3-Oxopalmitoyl-CoA <=> (S)-3-Hydroxyhexadecanoyl-CoA. Reaction R04737 (hadh, ehhadh, hadhab, hadhaa), as in step 3 of module M00087.
Step 27: (S)-3-Hydroxyhexadecanoyl-CoA <=> trans-Hexadec-2-enoyl-CoA. Reaction R04738 (echs1, ehhadh, hadhab, hadhaa), as in step 2 of module M00087.
Step 28: trans-Hexadec-2-enoyl-CoA <=> Palmitoyl-CoA. Palmitoyl-CoA + NADP+ <=> trans-Hexadec-2-enoyl-CoA + NADPH + H+ (R01278, EC 1.3.1.38). Catalysed by mitochondrial enoyl-[acyl-carrier protein] reductase / trans-2-enoyl-CoA reductase: 130090195, mecr.

[N-glycan precursor biosynthesis (module M00055, complete in this genome)]
Step 1: Dolichyl phosphate <=> N-Acetyl-D-glucosaminyldiphosphodolichol. UDP-N-acetyl-alpha-D-glucosamine + Dolichyl phosphate <=> UMP + N-Acetyl-D-glucosaminyldiphosphodolichol (R05969, EC 2.7.8.15). Catalysed by UDP-N-acetylglucosamine--dolichyl-phosphate N-acetylglucosaminephosphotransferase: dpagt1 (130079522).
Step 2: N-Acetyl-D-glucosaminyldiphosphodolichol <=> N,N'-Chitobiosyldiphosphodolichol. UDP-N-acetyl-D-glucosamine + N-Acetyl-D-glucosaminyldiphosphodolichol <=> UDP + N,N'-Chitobiosyldiphosphodolichol (R05970, EC 2.4.1.141). Catalysed by beta-1,4-N-acetylglucosaminyltransferase: zgc:92907 (130078721), alg13 (130095499); beta-1,4-N-acetylglucosaminyltransferase: alg14 (130084069).
Step 3: N,N'-Chitobiosyldiphosphodolichol <=> (GlcNAc)2 (Man)1 (PP-Dol)1. GDP-D-mannose + N,N'-Chitobiosyldiphosphodolichol <=> GDP + G00003 (R05972, EC 2.4.1.142). Catalysed by beta-1,4-mannosyltransferase: alg1 (130079366).
Step 4: (GlcNAc)2 (Man)1 (PP-Dol)1 <=> (GlcNAc)2 (Man)2 (PP-Dol)1. GDP-D-mannose + G00003 <=> GDP + G00004 (R05973, EC 2.4.1.132). Catalysed by alpha-1,3/alpha-1,6-mannosyltransferase: alg2 (130084218).
Step 5: (GlcNAc)2 (Man)2 (PP-Dol)1 <=> (GlcNAc)2 (Man)3 (PP-Dol)1. GDP-D-mannose + G00004 <=> GDP + G00005 (R06238, EC 2.4.1.257). Catalysed by alpha-1,3/alpha-1,6-mannosyltransferase: alg2.
Step 6: (GlcNAc)2 (Man)3 (PP-Dol)1 <=> (GlcNAc)2 (Man)4 (PP-Dol)1. G00005 + GDP-D-mannose <=> G10526 + GDP (R06127, EC 2.4.1.131). Catalysed by alpha-1,2-mannosyltransferase: alg11 (130087831).
Step 7: (GlcNAc)2 (Man)4 (PP-Dol)1 <=> (GlcNAc)2 (Man)5 (PP-Dol)1. G10526 + GDP-D-mannose <=> G00006 + GDP (R06128, EC 2.4.1.131). Catalysed by alpha-1,2-mannosyltransferase: alg11.
Step 8: (GlcNAc)2 (Man)5 (PP-Dol)1 <=> (GlcNAc)2 (Man)6 (PP-Dol)1. Dolichyl phosphate D-mannose + G00006 <=> Dolichyl phosphate + G10595 (R06258, EC 2.4.1.258). Catalysed by alpha-1,3-mannosyltransferase: alg3 (130092330).
Step 9: (GlcNAc)2 (Man)6 (PP-Dol)1 <=> (GlcNAc)2 (Man)7 (PP-Dol)1. Dolichyl phosphate D-mannose + G10595 <=> Dolichyl phosphate + G10596 (R06259, EC 2.4.1.259). Catalysed by alpha-1,2-mannosyltransferase: alg9 (130086757).
Step 10: (GlcNAc)2 (Man)7 (PP-Dol)1 <=> (GlcNAc)2 (Man)8 (PP-Dol)1. Dolichyl phosphate D-mannose + G10596 <=> Dolichyl phosphate + G10597 (R06260, EC 2.4.1.260). Catalysed by alpha-1,6-mannosyltransferase: alg12 (130092507).
Step 11: (GlcNAc)2 (Man)8 (PP-Dol)1 <=> (GlcNAc)2 (Man)9 (PP-Dol)1. Dolichyl phosphate D-mannose + G10597 <=> Dolichyl phosphate + G00007 (R06261, EC 2.4.1.261). Catalysed by alpha-1,2-mannosyltransferase: alg9.
Step 12: From the substrate of step 1: Dolichyl phosphate <=> Dolichyl beta-D-glucosyl phosphate. UDP-glucose + Dolichyl phosphate <=> UDP + Dolichyl beta-D-glucosyl phosphate (R01005, EC 2.4.1.117). Catalysed by dolichyl-phosphate beta-glucosyltransferase: alg5 (130074087).
Step 13: Dolichyl beta-D-glucosyl phosphate + (GlcNAc)2 (Man)9 (PP-Dol)1 <=> (Glc)1 (GlcNAc)2 (Man)9 (PP-Dol)1. Dolichyl D-glucosyl phosphate + G00007 <=> Dolichyl phosphate + G10598 (R06262, EC 2.4.1.267). Catalysed by alpha-1,3-glucosyltransferase: alg6 (130091119).
Step 14: (Glc)1 (GlcNAc)2 (Man)9 (PP-Dol)1 <=> (Glc)2 (GlcNAc)2 (Man)9 (PP-Dol)1. Dolichyl D-glucosyl phosphate + G10598 <=> Dolichyl phosphate + G10599 (R06263, EC 2.4.1.265). Catalysed by alpha-1,3-glucosyltransferase: alg8 (130096509).
Step 15: (Glc)2 (GlcNAc)2 (Man)9 (PP-Dol)1 <=> (Glc)3 (GlcNAc)2 (Man)9 (PP-Dol)1. Dolichyl D-glucosyl phosphate + G10599 <=> Dolichyl phosphate + G00008 (R06264, EC 2.4.1.256). Catalysed by alpha-1,2-glucosyltransferase: alg10 (130092517).

[Pentose phosphate pathway (Pentose phosphate cycle) (module M00004, complete in this genome)]
Step 1: beta-D-Glucose 6-phosphate <=> D-Glucono-1,5-lactone 6-phosphate. beta-D-Glucose 6-phosphate + NADP+ <=> D-Glucono-1,5-lactone 6-phosphate + NADPH + H+ (R02736, EC 1.1.1.363, 1.1.1.49). Catalysed by glucose-6-phosphate 1-dehydrogenase: g6pd (130070783); hexose-6-phosphate dehydrogenase: h6pd (130089098). Alternatively: beta-D-Glucose 6-phosphate + NAD+ <=> D-Glucono-1,5-lactone 6-phosphate + NADH + H+ (R10907, EC 1.1.1.363). Catalysed by glucose-6-phosphate 1-dehydrogenase: g6pd.
Step 2: D-Glucono-1,5-lactone 6-phosphate <=> 6-Phospho-D-gluconate. D-Glucono-1,5-lactone 6-phosphate + H2O <=> 6-Phospho-D-gluconate (R02035, EC 3.1.1.31). Catalysed by 6-phosphogluconolactonase: pgls (130086395); hexose-6-phosphate dehydrogenase: h6pd.
Step 3: 6-Phospho-D-gluconate <=> D-Ribulose 5-phosphate. 6-Phospho-D-gluconate + NADP+ <=> D-Ribulose 5-phosphate + CO2 + NADPH + H+ (R01528, EC 1.1.1.44). Catalysed by 6-phosphogluconate dehydrogenase: pgd (130074106). Alternatively: 6-Phospho-D-gluconate + NAD+ <=> D-Ribulose 5-phosphate + CO2 + NADH + H+ (R10221, EC 1.1.1.343). Catalysed by 6-phosphogluconate dehydrogenase: pgd.
Step 4: D-Ribulose 5-phosphate <=> D-Xylulose 5-phosphate (R01529, EC 5.1.3.1). Catalysed by ribulose-phosphate 3-epimerase: rpe (130085930).
Step 5: From the product of step 3: D-Ribulose 5-phosphate <=> D-Ribose 5-phosphate. D-Ribose 5-phosphate <=> D-Ribulose 5-phosphate (R01056, EC 5.3.1.6). Catalysed by ribose 5-phosphate isomerase A: rpia (130083052).
Step 6: D-Ribose 5-phosphate + D-Xylulose 5-phosphate <=> Sedoheptulose 7-phosphate + D-Glyceraldehyde 3-phosphate. Sedoheptulose 7-phosphate + D-Glyceraldehyde 3-phosphate <=> D-Ribose 5-phosphate + D-Xylulose 5-phosphate (R01641, EC 2.2.1.1). Catalysed by transketolase: 130106413.
Step 7: Sedoheptulose 7-phosphate + D-Glyceraldehyde 3-phosphate <=> D-Erythrose 4-phosphate + D-Fructose 6-phosphate (R08575, EC 2.2.1.2). Catalysed by transaldolase: taldo1 (130106026).
Step 8: D-Erythrose 4-phosphate + D-Xylulose 5-phosphate <=> D-Fructose 6-phosphate + D-Glyceraldehyde 3-phosphate. D-Fructose 6-phosphate + D-Glyceraldehyde 3-phosphate <=> D-Erythrose 4-phosphate + D-Xylulose 5-phosphate (R01067, EC 2.2.1.1). Catalysed by transketolase: 130106413.
Step 9: D-Fructose 6-phosphate <=> alpha-D-Glucose 6-phosphate. alpha-D-Glucose 6-phosphate <=> D-Fructose 6-phosphate (R13199, EC 5.3.1.9). Catalysed by glucose-6-phosphate isomerase: gpib (130078086), gpia (130080373).
Step 10: alpha-D-Glucose 6-phosphate <=> beta-D-Glucose 6-phosphate (R02739, EC 5.3.1.9). Catalysed by glucose-6-phosphate isomerase: gpib, gpia.

[Glycolysis (Embden-Meyerhof pathway), glucose => pyruvate (module M00001, complete in this genome)]
Step 1: alpha-D-Glucose <=> alpha-D-Glucose 6-phosphate. ATP + alpha-D-Glucose <=> ADP + alpha-D-Glucose 6-phosphate (R01786, EC 2.7.1.1, 2.7.1.2). Catalysed by hexokinase: hk2 (130088083), hkdc1 (130089706), hk1 (130089708); glucokinase: gck (130081876). Alternatively: alpha-D-Glucose + ADP <=> alpha-D-Glucose 6-phosphate + AMP (R09085, EC 2.7.1.147). Catalysed by ADP-dependent glucokinase: adpgk2 (130089040), adpgk (130106464).
Step 2: alpha-D-Glucose 6-phosphate <=> D-Fructose 6-phosphate. Reaction R13199 (gpib, gpia), as in step 9 of module M00004.
Step 3: D-Fructose 6-phosphate <=> D-Fructose 1,6-bisphosphate. ATP + D-Fructose 6-phosphate <=> ADP + D-Fructose 1,6-bisphosphate (R00756, EC 2.7.1.11). Catalysed by 6-phosphofructokinase 1: pfkma (130073411), 130078642, pfkpa (130084462), pfkpb (130087245), pfkmb (130087542), pfkla (130105357).
Step 4: D-Fructose 1,6-bisphosphate <=> Glycerone phosphate + D-Glyceraldehyde 3-phosphate (R01068, EC 4.1.2.13). Catalysed by fructose-bisphosphate aldolase, class I: aldob (130072512), aldoca (130077852), aldoab (130080603), aldoaa (130094980), aldocb (130095440).
Step 5: Glycerone phosphate <=> D-Glyceraldehyde 3-phosphate. D-Glyceraldehyde 3-phosphate <=> Glycerone phosphate (R01015, EC 5.3.1.1). Catalysed by triosephosphate isomerase (TIM): tpi1a (130090430), tpi1b (130103658).
